lane121s003963_shovill (franciscozorrilla/soil_auxo): Transport, Outer Membrane Porin
Organism: an organism or community that the file does not name
87 reactions and 1 gene.
The model file names no subsystems; reactions are grouped by the subsystem or pathway that their identifiers have in BiGG, VMH, KEGG or MetaCyc, so a group may be only a fragment of its pathway.

- 2',3'-Cyclic AMP [extracellular space] ⇌ 2',3'-Cyclic AMP [periplasm]. 23cAMP transport via diffusion (extracellular to periplasm), no gene assigned. MetaNetX MNXR94718.
- 2',3'-Cyclic CMP [extracellular space] ⇌ 2',3'-Cyclic CMP [periplasm]. 23cCMP transport via diffusion (extracellular to periplasm), no gene assigned. MetaNetX MNXR94720.
- 2',3'-Cyclic GMP [extracellular space] ⇌ 2',3'-Cyclic GMP [periplasm]. 23cGMP transport via diffusion (extracellular to periplasm), no gene assigned. MetaNetX MNXR94721.
- 2',3'-Cyclic UMP [extracellular space] ⇌ 2',3'-Cyclic UMP [periplasm]. 23cUMP transport via diffusion (extracellular to periplasm), no gene assigned. MetaNetX MNXR94726.
- N-Acetyl-D-glucosamine [extracellular space] ⇌ N-Acetyl-D-glucosamine [periplasm]. N-Acetyl-D-glucosamine transport via diffusion (extracellular to periplasm), no gene assigned. MetaNetX MNXR95252.
- Acetate [extracellular space] ⇌ Acetate [periplasm]. Acetate transport via diffusion (extracellular to periplasm), encoded by contig00019_17. Rhea 27814, 27815; MetaNetX MNXR95431.
- Adenine [extracellular space] ⇌ Adenine [periplasm]. Adenine transport via diffusion (extracellular to periplasm), no gene assigned. MetaNetX MNXR95445.
- Agmatine [extracellular space] ⇌ Agmatine [periplasm]. Agmatine transport via diffusion (extracellular to periplasm), no gene assigned. MetaNetX MNXR95556.
- L-Alanine [extracellular space] ⇌ L-Alanine [periplasm]. L-alanine transport via diffusion (extracellular to periplasm), no gene assigned. MetaNetX MNXR95706.
- N-Acetyl-D-glucosamine(anhydrous)N-Acetylmuramic acid [extracellular space] ⇌ N-Acetyl-D-glucosamine(anhydrous)N-Acetylmuramic acid [periplasm]. GlcNAc-anhMurNAc transport via diffusion (extracellular to periplasm), no gene assigned. MetaNetX MNXR95839.
- Arbutin [extracellular space] → Arbutin [periplasm]. Arbutin transport via diffusion (extracellular to periplasm), no gene assigned. Rhea 35023, 35024; MetaNetX MNXR95933.
- L-Arginine [extracellular space] ⇌ L-Arginine [periplasm]. L-arginine transport via diffusion (extracellular to periplasm), no gene assigned. Rhea 32143, 32144; MetaNetX MNXR95951.
- Beta-Alanine [extracellular space] ⇌ Beta-Alanine [periplasm]. Beta-alanine transport via diffusion (extracellular to periplasm), no gene assigned. MetaNetX MNXR95682.
- Butanesulfonate [extracellular space] ⇌ Butanesulfonate [periplasm]. Butanesulfonate transport via diffusion (extracellular to periplasm), encoded by contig00019_17. MetaNetX MNXR96351.
- Butyrate (n-C4:0) [extracellular space] ⇌ Butyrate (n-C4:0) [periplasm]. Butyrate transport via diffusion (extracellular to periplasm), encoded by contig00019_17. MetaNetX MNXR96352.
- Calcium [extracellular space] ⇌ Calcium [periplasm]. Calcium (Ca+2) transport via diffusion (extracellular to periplasm) (EC 3.6.3.8), encoded by contig00019_17. Rhea 29671, 29672; MetaNetX MNXR96436.
- Cadmium [extracellular space] ⇌ Cadmium [periplasm]. Cadmium (Cd+2) transport via diffusion (extracellular to periplasm), encoded by contig00019_17. Rhea 28707, 28708; MetaNetX MNXR96499.
- Choline [extracellular space] ⇌ Choline [periplasm]. Choline transport via diffusion (extracellular to periplasm), no gene assigned. Rhea 32751, 32752; MetaNetX MNXR96693.
- Chloride [extracellular space] ⇌ Chloride [periplasm]. Chloride (Cl-1) transport via diffusion (extracellular to periplasm), encoded by contig00019_17. Rhea 29823, 29824; MetaNetX MNXR96797.
- CO2 [extracellular space] ⇌ CO2 [periplasm]. CO2 transport via diffusion (extracellular to periplasm), encoded by contig00019_17 (can also be spontaneous). MetaNetX MNXR96810.
- Co2+ [extracellular space] ⇌ Co2+ [periplasm]. Cobalt (Co+2) transport via diffusion (extracellular to periplasm), encoded by contig00019_17. Rhea 28578, 28579; MetaNetX MNXR96821.
- Copper [extracellular space] ⇌ Copper [periplasm]. Copper (Cu+2) transport via diffusion (extracellular to periplasm), encoded by contig00019_17. Rhea 28703, 28704; MetaNetX MNXR96951.
- L-Cysteine [extracellular space] ⇌ L-Cysteine [periplasm]. L-cysteine transport via diffusion (extracellular to periplasm), no gene assigned. Rhea 29655, 29656; MetaNetX MNXR97029.
- Cytidine [extracellular space] ⇌ Cytidine [periplasm]. Cytidine transport via diffusion (extracellular to periplasm), no gene assigned. MetaNetX MNXR97043.
- D-Serine [extracellular space] ⇌ D-Serine [periplasm]. D-serine transport via diffusion (extracellular to periplasm), no gene assigned. Rhea 29455, 29456; MetaNetX MNXR97799.
- Ethanesulfonate [extracellular space] ⇌ Ethanesulfonate [periplasm]. Ethanesulfonate transport via diffusion (extracellular to periplasm), encoded by contig00019_17. MetaNetX MNXR97978.
- Ethanol [extracellular space] ⇌ Ethanol [periplasm]. Ethanol transport via diffusion (extracellular to periplasm), encoded by contig00019_17. Rhea 35267, 35268; MetaNetX MNXR97980.
- Fe2+ [extracellular space] ⇌ Fe2+ [periplasm]. Iron (II) transport via diffusion (extracellular to periplasm), encoded by contig00019_17. Rhea 28486, 28487; MetaNetX MNXR99505.
- Iron (Fe3+) [extracellular space] ⇌ Iron (Fe3+) [periplasm]. Iron (III) transport via diffusion (extracellular to periplasm), encoded by contig00019_17. Rhea 34971, 34972; MetaNetX MNXR99522.
- Formate [extracellular space] ⇌ Formate [periplasm]. Formate transport via diffusion (extracellular to periplasm), encoded by contig00019_17. Rhea 29679, 29680; MetaNetX MNXR99620.
- D-Fructose [extracellular space] ⇌ D-Fructose [periplasm]. D-fructose transport via diffusion (extracellular to periplasm), no gene assigned. MetaNetX MNXR99663.
- Sn-Glycero-3-phosphocholine [extracellular space] ⇌ Sn-Glycero-3-phosphocholine [periplasm]. Glycero-3-phosphocholine transport via diffusion (extracellular to periplasm), no gene assigned. Rhea 32911, 32912; MetaNetX MNXR99874.
- Glycerophosphoglycerol [extracellular space] ⇌ Glycerophosphoglycerol [periplasm]. Glycerophoglycerol transport via diffusion (extracellular to periplasm), no gene assigned. MetaNetX MNXR99886.
- Sn-Glycero-3-phospho-1-inositol [extracellular space] ⇌ Sn-Glycero-3-phospho-1-inositol [periplasm]. Glycero-3-phospho-1-inositol transport via diffusion (extracellular to periplasm), no gene assigned. Rhea 32915, 32916; MetaNetX MNXR99888.
- Glycerophosphoserine [extracellular space] ⇌ Glycerophosphoserine [periplasm]. Glycerophosphserine transport via diffusion (extracellular to periplasm), no gene assigned. MetaNetX MNXR99893.
- Galactitol [extracellular space] ⇌ Galactitol [periplasm]. Galactitol transport via diffusion (extracellular to periplasm), no gene assigned. Rhea 33143, 33144; MetaNetX MNXR100019.
- D-Galacturonate [extracellular space] ⇌ D-Galacturonate [periplasm]. D-galacturonate transport via diffusion (extracellular to periplasm), encoded by contig00019_17. MetaNetX MNXR100021.
- D-Gluconate [extracellular space] ⇌ D-Gluconate [periplasm]. D-gluconate transport via diffusion (extracellular to periplasm), no gene assigned. MetaNetX MNXR100210.
- D-Glucuronate [extracellular space] ⇌ D-Glucuronate [periplasm]. D-glucuronat transport via diffusion (extracellular to periplasm), encoded by contig00019_17. MetaNetX MNXR100235.
- L-Glutamine [extracellular space] ⇌ L-Glutamine [periplasm]. L-glutamine transport via diffusion (extracellular to periplasm), no gene assigned. MetaNetX MNXR100259.
- Glycerol [extracellular space] ⇌ Glycerol [periplasm]. Glycerol transport via diffusion (extracellular to periplasm), encoded by contig00019_17. Rhea 29675, 29676; MetaNetX MNXR100343.
- Guanosine [extracellular space] ⇌ Guanosine [periplasm]. Guanosine transport via diffusion (extracellular to periplasm), no gene assigned. MetaNetX MNXR100433.
- H2O [extracellular space] ⇌ H2O [periplasm]. H2O transport via diffusion (extracellular to periplasm), encoded by contig00019_17 (can also be spontaneous). Rhea 29667, 29668; MetaNetX MNXR98641.
- Hydrogen [extracellular space] ⇌ Hydrogen [periplasm]. Hydrogen transport via diffusion (extracellular to periplasm), encoded by contig00019_17. MetaNetX MNXR100495.
- Hypoxanthine [extracellular space] ⇌ Hypoxanthine [periplasm]. Hypoxanthine transport via diffusion (extracellular to periplasm), encoded by contig00019_17. MetaNetX MNXR100749.
- H+ [extracellular space] ⇌ H+ [periplasm]. Proton transport via diffusion (extracellular to periplasm), encoded by contig00019_17. Rhea 34979, 34980; MetaNetX MNXR100765.
- L-Isoleucine [extracellular space] ⇌ L-Isoleucine [periplasm]. L-isoleucine transport via diffusion (extracellular to periplasm), encoded by contig00019_17. MetaNetX MNXR100824.
- Isethionic acid [extracellular space] ⇌ Isethionic acid [periplasm]. Isethionate transport via diffusion (extracellular to periplasm), encoded by contig00019_17. MetaNetX MNXR100881.
- Potassium [extracellular space] ⇌ Potassium [periplasm]. Potassium transport via diffusion (extracellular to periplasm), encoded by contig00019_17. Rhea 29463, 29464; MetaNetX MNXR100950.
- L-Leucine [extracellular space] ⇌ L-Leucine [periplasm]. L-leucine transport via diffusion (extracellular to periplasm), encoded by contig00019_17. MetaNetX MNXR101057.
- L-Lysine [extracellular space] ⇌ L-Lysine [periplasm]. L-lysine transport via diffusion (extracellular to periplasm), encoded by contig00019_17. MetaNetX MNXR101269.
- 2(alpha-D-Mannosyl)-D-glycerate [extracellular space] ⇌ 2(alpha-D-Mannosyl)-D-glycerate [periplasm]. 2-O-alpha-mannosyl-D-glycerate transport via diffusion (extracellular to periplasm), no gene assigned. MetaNetX MNXR101395.
- Melibiose [extracellular space] ⇌ Melibiose [periplasm]. Melibiose transport via diffusion (extracellular to periplasm), no gene assigned. MetaNetX MNXR138589.
- Methanol [extracellular space] ⇌ Methanol [periplasm]. Methanol transport via diffusion (extracellular to periplasm), encoded by contig00019_17 (can also be spontaneous). Rhea 34871, 34872; MetaNetX MNXR101464.
- L-Methionine [extracellular space] ⇌ L-Methionine [periplasm]. L-methionine transport via diffusion (extracellular to periplasm), no gene assigned. MetaNetX MNXR101493.
- Magnesium [extracellular space] ⇌ Magnesium [periplasm]. Magnesium (Mg+2) transport via diffusion (extracellular to periplasm), encoded by contig00019_17. Rhea 29827, 29828; MetaNetX MNXR101507.
- S-Methyl-L-methionine [extracellular space] ⇌ S-Methyl-L-methionine [periplasm]. S-methyl-L-methionine transport via diffusion (extracellular to periplasm), no gene assigned. MetaNetX MNXR101659.
- D-Mannitol [extracellular space] ⇌ D-Mannitol [periplasm]. Mannitol transport via diffusion (extracellular to periplasm), no gene assigned. MetaNetX MNXR101678.
- Manganese [extracellular space] ⇌ Manganese [periplasm]. Manganese (Mn+2) transport via diffusion (extracellular to periplasm), encoded by contig00019_17. Rhea 28699, 28700; MetaNetX MNXR101670.
- Molybdate [extracellular space] ⇌ Molybdate [periplasm]. Molybdate transport via diffusion (extracellular to periplasm), encoded by contig00019_17. Rhea 34907, 34908; MetaNetX MNXR101690.
- Methanesulfonate [extracellular space] ⇌ Methanesulfonate [periplasm]. Methanesulfonate transport via diffusion (extracellular to periplasm), encoded by contig00019_17. MetaNetX MNXR101742.
- Nitrous oxide [extracellular space] ⇌ Nitrous oxide [periplasm]. Nitrious oxide transport via diffusion (extracellular to periplasm), no gene assigned. MetaNetX MNXR101797.
- Sodium [extracellular space] ⇌ Sodium [periplasm]. Sodium transport via diffusion (extracellular to periplasm), encoded by contig00019_17. Rhea 34963, 34964; MetaNetX MNXR101804.
- Ammonium [extracellular space] ⇌ Ammonium [periplasm]. Ammonia transport via diffusion (extracellular to periplasm), encoded by contig00019_17 (can also be spontaneous). Rhea 28747, 28748; MetaNetX MNXR101950.
- Nickel [extracellular space] ⇌ Nickel [periplasm]. Nickel transport via diffusion (extracellular to periplasm), encoded by contig00019_17. Rhea 29831, 29832; MetaNetX MNXR101958.
- Nitrite [extracellular space] ⇌ Nitrite [periplasm]. Nitrite transport via diffusion (extracellular to periplasm), encoded by contig00019_17. Rhea 28983, 28984; MetaNetX MNXR101912.
- Nitrate [extracellular space] ⇌ Nitrate [periplasm]. Nitrate transport via diffusion (extracellular to periplasm), encoded by contig00019_17. Rhea 34923, 34924; MetaNetX MNXR101992.
- O2 [extracellular space] ⇌ O2 [periplasm]. Oxygen transport via diffusion (extracellular to periplasm), spontaneous (no gene). MetaNetX MNXR102090.
- Ornithine [extracellular space] ⇌ Ornithine [periplasm]. Ornithine transport via diffusion (extracellular to periplasm), no gene assigned. MetaNetX MNXR102223.
- Phosphate [extracellular space] ⇌ Phosphate [periplasm]. Phosphate transport via diffusion (extracellular to periplasm), encoded by contig00019_17. Rhea 32823, 32824; MetaNetX MNXR102871.
- Propionate (n-C3:0) [extracellular space] ⇌ Propionate (n-C3:0) [periplasm]. Propionate transport via diffusion, encoded by contig00019_17. MetaNetX MNXR103094.
- L-Prolinylglycine [extracellular space] ⇌ L-Prolinylglycine [periplasm]. L-Prolinylglycine transport via diffusion (extracellular to periplasm), no gene assigned. MetaNetX MNXR103191.
- Pyruvate [extracellular space] ⇌ Pyruvate [periplasm]. Pyruvate transport via diffusion (extracellular to periplasm), encoded by contig00019_17. MetaNetX MNXR103384.
- D-Ribose [extracellular space] ⇌ D-Ribose [periplasm]. Ribose transport via diffusion (extracellular to periplasm), no gene assigned. MetaNetX MNXR104036.
- D-Sorbitol [extracellular space] ⇌ D-Sorbitol [periplasm]. D-sorbitol transport via diffusion (extracellular to periplasm), no gene assigned. MetaNetX MNXR104288.
- Sulfite [extracellular space] ⇌ Sulfite [periplasm]. Sulfite transport via diffusion (extracellular to periplasm), encoded by contig00019_17. MetaNetX MNXR104460.
- Sulfate [extracellular space] ⇌ Sulfate [periplasm]. Sulfate transport via diffusion (extracellular to periplasm), encoded by contig00019_17. Rhea 34983, 34984; MetaNetX MNXR104469.
- Sucrose [extracellular space] ⇌ Sucrose [periplasm]. Sucrose transport transport via diffusion (extracellular to periplasm), no gene assigned. MetaNetX MNXR104641.
- Sulfoacetate [extracellular space] ⇌ Sulfoacetate [periplasm]. Sulfoaceate transport via diffusion (extracellular to periplasm), encoded by contig00019_17. MetaNetX MNXR104646.
- Taurine [extracellular space] ⇌ Taurine [periplasm]. Taurine transport via diffusion (extracellular to periplasm), encoded by contig00019_17. MetaNetX MNXR104733.
- Thiamin [extracellular space] ⇌ Thiamin [periplasm]. Thiamine transport via diffusion (extracellular to periplasm), no gene assigned. MetaNetX MNXR131128.
- L-Threonine [extracellular space] ⇌ L-Threonine [periplasm]. L-threonine transport via diffusion (extracellular to periplasm), no gene assigned. Rhea 35019, 35020; MetaNetX MNXR104852.
- L-Tryptophan [extracellular space] ⇌ L-Tryptophan [periplasm]. L-tryptophan transport via diffusion (extracellular to periplasm), no gene assigned. MetaNetX MNXR104949.
- Thiosulfate [extracellular space] ⇌ Thiosulfate [periplasm]. Thiosulfate transport via diffusion (extracellular to periplasm), encoded by contig00019_17. Rhea 32807, 32808; MetaNetX MNXR104966.
- L-Tyrosine [extracellular space] ⇌ L-Tyrosine [periplasm]. L-tyrosine transport via diffusion (extracellular to periplasm), no gene assigned. MetaNetX MNXR105002.
- L-Valine [extracellular space] ⇌ L-Valine [periplasm]. L-valine transport via diffusion (extracellular to periplasm), encoded by contig00019_17. Rhea 29703, 29704; MetaNetX MNXR105190.
- Zinc [extracellular space] ⇌ Zinc [periplasm]. Zinc (Zn+2) transport via diffusion (extracellular to periplasm), encoded by contig00019_17. Rhea 29351, 29352; MetaNetX MNXR105280.